One subsystem of RA7 (SystemsBioinformatics/pub-data), a genome-scale metabolic model of Pseudomonas putida KT2440: 4 reactions and 5 genes.

1. 4-carboxy-4-hydroxy-2-oxoadipate aldolase;4-oxalocitramalate aldolase, EC 4.1.3.17
   2-hydroxy-4-oxobutane-1,2,4-tricarboxylate ⇌ oxaloacetate + pyruvate  (system)
   Genes: PP_2514

2. 4-oxalmesaconate hydratase;4-carboxy-2-hydroxymuconate hydratase;4-oxalomesaconate hydratase, EC 4.2.1.83
   2-hydroxy-4-oxobutane-1,2,4-tricarboxylate ⇌ (1E,3E)-4-hydroxybuta-1,3-diene-1,2,4-tricarboxylate + H2O  (system)
   Genes: PP_2515

3. 4-oxalomesaconate tautomerase, EC 5.3.2.8
   (1E)-4-oxobut-1-ene-1,2,4-tricarboxylate ⇌ (1E,3E)-4-hydroxybuta-1,3-diene-1,2,4-tricarboxylate  (system)
   Genes: PP_2055 or PP_2513

4. 2-pyrone-4,6-dicarboxylate hydrolase, EC 3.1.1.57
   2-pyrone-4,6-dicarboxylate + H2O → (1E)-4-oxobut-1-ene-1,2,4-tricarboxylate + H+  (system)
   Genes: PP_1699

Genes: PP_2055, PP_2513, PP_2514, PP_2515, PP_1699

Subsystem: protocatechuate degradation I (meta-cleavage pathway)